tRNAAminoacylation module (whole-cell-tutors/whole-cell-reduced): genome-scale metabolic model of an organism or community that the file does not name
File combined-model.sbml in the GitHub repository whole-cell-tutors/whole-cell-reduced.

The model has 356 reactions, 779 metabolites and 0 genes. Metabolites by compartment: cytosol 633, mitochondrion 126, extracellular space 20.
The model file names no subsystems; reactions are grouped by the subsystem or pathway that their identifiers have in BiGG, VMH, KEGG or MetaCyc, so a group may be only a fragment of its pathway.

Subsystems (reactions, genes):
- Reactions with no subsystem: 224, 0
- Transport: 132, 0